# Biosynthesis of secondary metabolites - Spiroplasma culicicola
KEGG pathway scq01110
Organism: Spiroplasma culicicola (Prokaryotes > Bacteria > Mycoplasmatota > Spiroplasma)
Derived from the reference map by orthology, which does not show that the pathway is active here.
Class: Pathway map

## C5 isoprenoid biosynthesis, non-mevalonate pathway (module M00096, partly present)
1. D-Glyceraldehyde 3-phosphate + Pyruvate <=> 1-Deoxy-D-xylulose 5-phosphate. Pyruvate + D-Glyceraldehyde 3-phosphate <=> 1-Deoxy-D-xylulose 5-phosphate + CO2 (R05636, EC 2.2.1.7). Catalysed by 1-deoxy-D-xylulose-5-phosphate synthase: dxs (SCULI_v1c05700).
2. 1-Deoxy-D-xylulose 5-phosphate <=> 2-C-Methyl-D-erythritol 4-phosphate. 2-C-Methyl-D-erythritol 4-phosphate + NADP+ <=> 1-Deoxy-D-xylulose 5-phosphate + NADPH + H+ (R05688, EC 1.1.1.267). Catalysed by 1-deoxy-D-xylulose-5-phosphate reductoisomerase: dxr (SCULI_v1c07450).
3. 2-C-Methyl-D-erythritol 4-phosphate <=> 4-(Cytidine 5'-diphospho)-2-C-methyl-D-erythritol. 2-C-Methyl-D-erythritol 4-phosphate + CTP <=> 4-(Cytidine 5'-diphospho)-2-C-methyl-D-erythritol + Diphosphate (R05633, EC 2.7.7.60). Catalysed by 2-C-methyl-D-erythritol 4-phosphate cytidylyltransferase: ispD (SCULI_v1c00210).
4. 4-(Cytidine 5'-diphospho)-2-C-methyl-D-erythritol <=> 2-Phospho-4-(cytidine 5'-diphospho)-2-C-methyl-D-erythritol. 4-(Cytidine 5'-diphospho)-2-C-methyl-D-erythritol + ATP <=> 2-Phospho-4-(cytidine 5'-diphospho)-2-C-methyl-D-erythritol + ADP (R05634, EC 2.7.1.148). Catalysed by 4-diphosphocytidyl-2-C-methyl-D-erythritol kinase: ispE (SCULI_v1c10570).
5. 2-Phospho-4-(cytidine 5'-diphospho)-2-C-methyl-D-erythritol <=> 2-C-Methyl-D-erythritol 2,4-cyclodiphosphate. 2-Phospho-4-(cytidine 5'-diphospho)-2-C-methyl-D-erythritol <=> 2-C-Methyl-D-erythritol 2,4-cyclodiphosphate + CMP (R05637, EC 4.6.1.12). Catalysed by 2-C-methyl-D-erythritol 2,4-cyclodiphosphate synthase: ispF (SCULI_v1c10400).
6. 2-C-Methyl-D-erythritol 2,4-cyclodiphosphate <=> 1-Hydroxy-2-methyl-2-butenyl 4-diphosphate. 2-C-Methyl-D-erythritol 2,4-cyclodiphosphate + 2 Reduced ferredoxin <=> 1-Hydroxy-2-methyl-2-butenyl 4-diphosphate + H2O + 2 Oxidized ferredoxin (R08689, EC 1.17.7.1). Catalysed by (E)-4-hydroxy-3-methylbut-2-enyl-diphosphate synthase: ispG (SCULI_v1c03020). Alternatively: 1-Hydroxy-2-methyl-2-butenyl 4-diphosphate + H2O + Oxidized flavodoxin <=> 2-C-Methyl-D-erythritol 2,4-cyclodiphosphate + Reduced flavodoxin (R10859, EC 1.17.7.3). Catalysed by (E)-4-hydroxy-3-methylbut-2-enyl-diphosphate synthase: ispG.
7. 1-Hydroxy-2-methyl-2-butenyl 4-diphosphate <=> Isopentenyl diphosphate. 1-Hydroxy-2-methyl-2-butenyl 4-diphosphate + 2 Reduced ferredoxin + 2 H+ <=> Isopentenyl diphosphate + 2 Oxidized ferredoxin + H2O (R05884, EC 1.17.7.4). Catalysed by 4-hydroxy-3-methylbut-2-en-1-yl diphosphate reductase: ispH (SCULI_v1c07240).
8. Isopentenyl diphosphate <=> Dimethylallyl diphosphate. Reaction R01123. No gene is listed for this step.

## Further reactions
Glycine <=> L-Serine. 5,10-Methylenetetrahydrofolate + Glycine + H2O <=> Tetrahydrofolate + L-Serine (R00945, EC 2.1.2.1). Catalysed by glycine hydroxymethyltransferase: glyA (SCULI_v1c08660).
Glycine <=> Ammonia. Glycine + Tetrahydrofolate + NAD+ <=> 5,10-Methylenetetrahydrofolate + Ammonia + CO2 + NADH + H+ (R01221, EC 1.4.1.27). Catalysed by dihydrolipoyl dehydrogenase: pdhD (SCULI_v1c09890).
5-Amino-6-(5'-phospho-D-ribitylamino)uracil <=> 5-Amino-6-(1-D-ribitylamino)uracil. 5-Amino-6-(5'-phospho-D-ribitylamino)uracil + H2O <=> 5-Amino-6-(1-D-ribitylamino)uracil + Orthophosphate (R07280, EC 3.1.3.104). Catalysed by 5-amino-6-(5-phospho-D-ribitylamino)uracil phosphatase: yitU (SCULI_v1c09940).
Riboflavin <=> FMN. ATP + Riboflavin <=> ADP + FMN (R00549, EC 2.7.1.26). Catalysed by riboflavin kinase / FMN adenylyltransferase: ribC (SCULI_v1c04140), ribC_ribF (SCULI_v1c05530).
FMN <=> FAD. ATP + FMN <=> Diphosphate + FAD (R00161, EC 2.7.7.2). Catalysed by riboflavin kinase / FMN adenylyltransferase: ribC, ribC_ribF.
D-Fructose 6-phosphate <=> D-Mannose 6-phosphate. D-Mannose 6-phosphate <=> D-Fructose 6-phosphate (R00772, EC 5.3.1.8). Catalysed by mannose-6-phosphate isomerase: manA (SCULI_v1c01050).
L-Methionine <=> S-Adenosyl-L-methionine. Orthophosphate + Diphosphate + S-Adenosyl-L-methionine <=> ATP + L-Methionine + H2O (R00177, EC 2.5.1.6). Catalysed by S-adenosylmethionine synthetase: metK (SCULI_v1c08190).
trans,trans-Farnesyl diphosphate <=> di-trans,poly-cis-Undecaprenyl diphosphate. trans,trans-Farnesyl diphosphate + 8 Isopentenyl diphosphate <=> di-trans,poly-cis-Undecaprenyl diphosphate + 8 Diphosphate (R06447, EC 2.5.1.31). Catalysed by undecaprenyl diphosphate synthase: uppS (SCULI_v1c07470).
Pyruvate <=> Phosphoenolpyruvate. ATP + Pyruvate <=> ADP + Phosphoenolpyruvate (R00200, EC 2.7.1.40). Catalysed by pyruvate kinase: pyk1 (SCULI_v1c02350), pyk2 (SCULI_v1c02360).
Pyruvate <=> Acetyl-CoA. Pyruvate + CoA + NAD+ <=> Acetyl-CoA + CO2 + NADH + H+ (R00209, EC 1.2.1.104). Catalysed by pyruvate dehydrogenase E1 component subunit alpha: pdhA (SCULI_v1c09920); pyruvate dehydrogenase E1 component subunit beta: pdhB (SCULI_v1c09910); dihydrolipoyl dehydrogenase: pdhD; pyruvate dehydrogenase E2 component (dihydrolipoyllysine-residue acetyltransferase): pdhC (SCULI_v1c09900).
Dopamine <=> 3,4-Dihydroxyphenylacetaldehyde. Dopamine + H2O + Oxygen <=> 3,4-Dihydroxyphenylacetaldehyde + Ammonia + Hydrogen peroxide (R04300, EC 1.4.3.4). Catalysed by monoamine oxidase: SCULI_v1c06330.
Dimethylallyl diphosphate <=> tRNA containing 6-isopentenyladenosine. Dimethylallyl diphosphate + tRNA adenine <=> Diphosphate + tRNA containing 6-isopentenyladenosine (R01122, EC 2.5.1.75). Catalysed by tRNA dimethylallyltransferase: miaA (SCULI_v1c06960).
Dimethylallyl diphosphate <=> 1-Hydroxy-2-methyl-2-butenyl 4-diphosphate. Dimethylallyl diphosphate + 2 Oxidized ferredoxin + H2O <=> 1-Hydroxy-2-methyl-2-butenyl 4-diphosphate + 2 Reduced ferredoxin + 2 H+ (R08210, EC 1.17.7.4). Catalysed by 4-hydroxy-3-methylbut-2-en-1-yl diphosphate reductase: ispH.
Menaquinone <=> Menaquinol. Menaquinone + H+ + NADH <=> Menaquinol + NAD+ (R02964, EC 1.6.5.2). Catalysed by NAD(P)H dehydrogenase (quinone): SCULI_v1c06390.
Phylloquinol <=> Phylloquinone. Phylloquinone + NADH + H+ <=> Phylloquinol + NAD+ (R03816, EC 1.6.5.2). Catalysed by NAD(P)H dehydrogenase (quinone): SCULI_v1c06390.
2-Oxoglutarate <=> Succinyl-CoA. 2-Oxoglutarate + CoA + NAD+ <=> Succinyl-CoA + CO2 + NADH + H+ (R08549, EC 1.2.1.105). Catalysed by dihydrolipoyl dehydrogenase: pdhD.
3-Phospho-D-glycerate <=> 3-Phospho-D-glyceroyl phosphate. ATP + 3-Phospho-D-glycerate <=> ADP + 3-Phospho-D-glyceroyl phosphate (R01512, EC 2.7.2.3). Catalysed by phosphoglycerate kinase: pgk (SCULI_v1c08700).
L-Cystathionine <=> L-Homocysteine. L-Cystathionine + H2O <=> L-Homocysteine + Ammonia + Pyruvate (R01286, EC 4.4.1.13). Catalysed by cysteine-S-conjugate beta-lyase: patB (SCULI_v1c03420).
2-Phospho-D-glycerate <=> Phosphoenolpyruvate. 2-Phospho-D-glycerate <=> Phosphoenolpyruvate + H2O (R00658, EC 4.2.1.11). Catalysed by enolase 1/2/3: eno (SCULI_v1c02290).
2-Phospho-D-glycerate <=> 3-Phospho-D-glycerate (R01518, EC 5.4.2.12). Catalysed by 2,3-bisphosphoglycerate-independent phosphoglycerate mutase: pgm (SCULI_v1c02000).
L-Proline <=> (S)-1-Pyrroline-5-carboxylate. L-Proline + NAD+ <=> (S)-1-Pyrroline-5-carboxylate + NADH + H+ (R01248, EC 1.5.1.2). Catalysed by pyrroline-5-carboxylate reductase: SCULI_v1c09400.
L-Proline <=> (S)-1-Pyrroline-5-carboxylate. L-Proline + NADP+ <=> (S)-1-Pyrroline-5-carboxylate + NADPH + H+ (R01251, EC 1.5.1.2). Catalysed by pyrroline-5-carboxylate reductase: SCULI_v1c09400.
ATP + Glycerol <=> ADP + sn-Glycerol 3-phosphate (R00847, EC 2.7.1.30). Catalysed by glycerol kinase: glpK (SCULI_v1c00710).
Phosphatidate <=> CDP-diacylglycerol. CTP + Phosphatidate <=> Diphosphate + CDP-diacylglycerol (R01799, EC 2.7.7.41). Catalysed by phosphatidate cytidylyltransferase: cdsA (SCULI_v1c07460).
Phosphatidate <=> 1-Acyl-sn-glycerol 3-phosphate. Phosphatidate + CoA <=> 1-Acyl-sn-glycerol 3-phosphate + Acyl-CoA (R02241, EC 2.3.1.51). Catalysed by 1-acyl-sn-glycerol-3-phosphate acyltransferase: plsC (SCULI_v1c07570).
sn-Glycerol 3-phosphate <=> Glycerone phosphate. sn-Glycerol 3-phosphate + NAD+ <=> Glycerone phosphate + NADH + H+ (R00842, EC 1.1.1.94). Catalysed by glycerol-3-phosphate dehydrogenase (NAD(P)+): gpsA (SCULI_v1c03210).
sn-Glycerol 3-phosphate <=> Glycerone phosphate. sn-Glycerol 3-phosphate + NADP+ <=> Glycerone phosphate + NADPH + H+ (R00844, EC 1.1.1.94). Catalysed by glycerol-3-phosphate dehydrogenase (NAD(P)+): gpsA.
sn-Glycerol 3-phosphate <=> Glycerone phosphate. sn-Glycerol 3-phosphate + FAD <=> Glycerone phosphate + FADH2 (R00848, EC 1.1.5.3). Catalysed by glycerol-3-phosphate dehydrogenase: glpO (SCULI_v1c00680).
sn-Glycerol 3-phosphate <=> 1-Acyl-sn-glycerol 3-phosphate. Acyl phosphate + sn-Glycerol 3-phosphate <=> 1-Acyl-sn-glycerol 3-phosphate + Orthophosphate (R12241, EC 2.3.1.275). Catalysed by acyl phosphate:glycerol-3-phosphate acyltransferase: plsY (SCULI_v1c05480).
D-Ribulose 5-phosphate <=> D-Xylulose 5-phosphate (R01529, EC 5.1.3.1). Catalysed by ribulose-phosphate 3-epimerase: rpe (SCULI_v1c08520).
D-Fructose 6-phosphate <=> D-Fructose 1,6-bisphosphate. ATP + D-Fructose 6-phosphate <=> ADP + D-Fructose 1,6-bisphosphate (R00756, EC 2.7.1.11). Catalysed by 6-phosphofructokinase 1: pfkA (SCULI_v1c02340).
D-Fructose 1,6-bisphosphate <=> Glycerone phosphate + D-Glyceraldehyde 3-phosphate (R01068, EC 4.1.2.13). Catalysed by fructose-bisphosphate aldolase, class II: gatY-kbaY (SCULI_v1c06800), fbaA (SCULI_v1c10340).
D-Glyceraldehyde 3-phosphate <=> Glycerone phosphate (R01015, EC 5.3.1.1). Catalysed by triosephosphate isomerase (TIM): tpiA (SCULI_v1c01980).
D-Glyceraldehyde 3-phosphate <=> 3-Phospho-D-glyceroyl phosphate. D-Glyceraldehyde 3-phosphate + Orthophosphate + NAD+ <=> 3-Phospho-D-glyceroyl phosphate + NADH + H+ (R01061, EC 1.2.1.12). Catalysed by glyceraldehyde 3-phosphate dehydrogenase (phosphorylating): gap (SCULI_v1c08720).
D-Glyceraldehyde 3-phosphate + D-Fructose 6-phosphate <=> D-Erythrose 4-phosphate + D-Xylulose 5-phosphate. D-Fructose 6-phosphate + D-Glyceraldehyde 3-phosphate <=> D-Erythrose 4-phosphate + D-Xylulose 5-phosphate (R01067, EC 2.2.1.1). Catalysed by transketolase: tkt (SCULI_v1c05450).
D-Glyceraldehyde 3-phosphate + Sedoheptulose 7-phosphate <=> D-Xylulose 5-phosphate + D-Ribose 5-phosphate. Sedoheptulose 7-phosphate + D-Glyceraldehyde 3-phosphate <=> D-Ribose 5-phosphate + D-Xylulose 5-phosphate (R01641, EC 2.2.1.1). Catalysed by transketolase: tkt.
D-Ribose 5-phosphate <=> 5-Phospho-alpha-D-ribose 1-diphosphate. ATP + D-Ribose 5-phosphate <=> AMP + 5-Phospho-alpha-D-ribose 1-diphosphate (R01049, EC 2.7.6.1). Catalysed by ribose-phosphate pyrophosphokinase: prs (SCULI_v1c10540).
D-Ribose 5-phosphate <=> D-Ribulose 5-phosphate (R01056, EC 5.3.1.6). Catalysed by ribose 5-phosphate isomerase B: rpiB (SCULI_v1c00520).
D-Fructose 6-phosphate <=> D-Fructose 1,6-bisphosphate. D-Fructose 1,6-bisphosphate + H2O <=> D-Fructose 6-phosphate + Orthophosphate (R00762, EC 3.1.3.11). Catalysed by fructose-1,6-bisphosphatase II: glpX (SCULI_v1c03100).
2-Oxoadipate <=> Glutaryl-CoA. 2-Oxoadipate + CoA + NAD+ <=> Glutaryl-CoA + CO2 + NADH + H+ (R01933, EC 1.2.1.-). Catalysed by dihydrolipoyl dehydrogenase: pdhD.
D-Glucose 1-phosphate <=> alpha-D-Glucose 6-phosphate (R00959, EC 5.4.2.2). Catalysed by phosphoglucomutase: manB (SCULI_v1c03410).
alpha-D-Glucose 6-phosphate <=> beta-D-Glucose 6-phosphate (R02739, EC 5.3.1.9). Catalysed by glucose-6-phosphate isomerase: pgi (SCULI_v1c08020).
alpha-D-Glucose 6-phosphate <=> beta-D-Fructose 6-phosphate (R02740, EC 5.3.1.9). Catalysed by glucose-6-phosphate isomerase: pgi.
alpha-D-Glucose 6-phosphate <=> D-Fructose 6-phosphate (R13199, EC 5.3.1.9). Catalysed by glucose-6-phosphate isomerase: pgi.
D-Glucose 1-phosphate <=> D-Glucose 6-phosphate (R08639, EC 5.4.2.2). Catalysed by phosphoglucomutase: manB.
D-Glucose 6-phosphate <=> D-Glucose. ATP + D-Glucose <=> ADP + D-Glucose 6-phosphate (R00299, EC 2.7.1.2). Catalysed by glucokinase: SCULI_v1c02130, glk1 (SCULI_v1c02510), glk2 (SCULI_v1c05430).
D-Glucose 6-phosphate <=> D-Fructose 6-phosphate (R00771, EC 5.3.1.9). Catalysed by glucose-6-phosphate isomerase: pgi.
alpha,alpha-Trehalose <=> D-Glucose. alpha,alpha-Trehalose + Orthophosphate <=> D-Glucose + beta-D-Glucose 1-phosphate (R02727, EC 2.4.1.64). Catalysed by alpha,alpha-trehalose phosphorylase: mapA (SCULI_v1c04430).
Aminofructose 6-phosphate <=> Iminoerythrose 4-phosphate. Aminofructose 6-phosphate + D-Ribose 5-phosphate <=> Iminoerythrose 4-phosphate + Sedoheptulose 7-phosphate (R06590, EC 2.2.1.1). Catalysed by transketolase: tkt.
AMP <=> ADP. ATP + AMP <=> 2 ADP (R00127, EC 2.7.4.3). Catalysed by adenylate kinase: adk (SCULI_v1c09480).
Xanthosine 5'-phosphate <=> Xanthine. Xanthosine 5'-phosphate + Diphosphate <=> Xanthine + 5-Phospho-alpha-D-ribose 1-diphosphate (R02142, EC 2.4.2.8). Catalysed by hypoxanthine phosphoribosyltransferase: hprT1 (SCULI_v1c02320), hprT2 (SCULI_v1c10500).
Xanthosine <=> Xanthine. Xanthosine + Orthophosphate <=> Xanthine + alpha-D-Ribose 1-phosphate (R02297, EC 2.4.2.1). Catalysed by purine-nucleoside phosphorylase: SCULI_v1c01010; purine-nucleoside phosphorylase: deoD (SCULI_v1c01020).
L-Asparagine <=> L-Aspartate. ATP + L-Aspartate + Ammonia <=> AMP + Diphosphate + L-Asparagine (R00483, EC 6.3.1.1). Catalysed by aspartate--ammonia ligase: asnA (SCULI_v1c00200).
(S)-Lactate <=> Pyruvate. (S)-Lactate + NAD+ <=> Pyruvate + NADH + H+ (R00703, EC 1.1.1.27). Catalysed by L-lactate dehydrogenase: ldh (SCULI_v1c00900).
beta-D-Glucose <=> beta-D-Glucose 6-phosphate. ATP + beta-D-Glucose <=> ADP + beta-D-Glucose 6-phosphate (R01600, EC 2.7.1.2). Catalysed by glucokinase: SCULI_v1c02130, glk1, glk2.
Apo-[acyl-carrier protein] <=> Acyl-carrier protein. CoA + Apo-[acyl-carrier protein] <=> Adenosine 3',5'-bisphosphate + Acyl-carrier protein (R01625, EC 2.7.8.7). Catalysed by holo-[acyl-carrier protein] synthase: acpS (SCULI_v1c07600).
alpha-D-Glucose <=> alpha-D-Glucose 6-phosphate. ATP + alpha-D-Glucose <=> ADP + alpha-D-Glucose 6-phosphate (R01786, EC 2.7.1.2). Catalysed by glucokinase: SCULI_v1c02130, glk1, glk2.
1-(5'-Phosphoribosyl)-5-amino-4-(N-succinocarboxamide)-imidazole <=> 1-(5'-Phosphoribosyl)-5-amino-4-imidazolecarboxamide. 1-(5'-Phosphoribosyl)-5-amino-4-(N-succinocarboxamide)-imidazole <=> Fumarate + 1-(5'-Phosphoribosyl)-5-amino-4-imidazolecarboxamide (R04559, EC 4.3.2.2). Catalysed by adenylosuccinate lyase: purB (SCULI_v1c10510).
Links Sinigrin and Sinigrin-6-phosphate. Sinigrin + Protein N(pi)-phospho-L-histidine <=> Sinigrin-6-phosphate + Protein histidine (R13791, EC 2.7.1.-). Catalysed by beta-glucoside PTS system EIICBA component: SCULI_v1c06080, SCULI_v1c06760.
Enzyme N6-(dihydrolipoyl)lysine + NAD+ <=> Enzyme N6-(lipoyl)lysine + NADH + H+ (R07618, EC 1.8.1.4). Catalysed by dihydrolipoyl dehydrogenase: pdhD.
Sinigrin-6-phosphate + H2O <=> Allyl isothiocyanate + Sulfate + D-Glucose 6-phosphate (R13792, EC 3.2.1.86). Catalysed by 6-phospho-beta-glucosidase: bglC (SCULI_v1c02430), bgl1 (SCULI_v1c02450), bgl2 (SCULI_v1c04110), bgl3 (SCULI_v1c04550), bgl4 (SCULI_v1c06140), bgl5 (SCULI_v1c06150), bgl6 (SCULI_v1c06630), bgl7 (SCULI_v1c06750), bgl8 (SCULI_v1c08320).

## Other genes on the map
plsX (SCULI_v1c08450): glycerol-3-phosphate acyltransferase PlsX [K03621; EC 2.3.1.274]
